blankName (saracardoso/Metabolic_Models): Prostaglandin biosynthesis
Organism: Homo sapiens
61 reactions and 39 genes.

reaction | equation | compartment | EC | gene rule | PMID
MAR01305 | arachidonate + 2 O2 → prostaglandin G2 | endoplasmic reticulum | 1.14.99.1 | PTGS2 or PTGS1 | 4521806, 4776443 Closed in the default model.
MAR01307 | 2 H+ + prostaglandin G2 → H2O + prostaglandin H2 | endoplasmic reticulum | 1.14.99.1 | PTGS2 or PTGS1 | 4514999 Closed in the default model.
MAR01308 | prostaglandin H2 → prostaglandin I2 | endoplasmic reticulum | 5.3.99.4 | PTGIS | 15115769 Closed in the default model.
MAR01313 | prostaglandin H2 → thromboxane A2 | endoplasmic reticulum | 5.3.99.5 | TBXAS1 | 7925341, 11465543 Closed in the default model.
MAR01315 | H2O + thromboxane A2 → thromboxane B2 | endoplasmic reticulum | - | - | - Closed in the default model.
MAR01310 | 6-oxo-prostaglandin F1alpha → H2O + prostaglandin I2 | endoplasmic reticulum | - | - | 10534257 Closed in the default model.
NAD Dependent 11-Hydroxythromboxane B2 Dehydrogenase | 11-dehydro-thromboxane B2 + H+ + NADH ⇌ NAD+ + thromboxane B2 | cytosol | - | - | -
MAR01319 | 6-oxo-prostaglandin E1 + H+ + NADH ⇌ 6-oxo-prostaglandin F1alpha + NAD+ | cytosol | - | - | -
MAR01318 | 6-oxo-prostaglandin F1alpha → H2O + prostaglandin I2 | cytosol | - | - | - Closed in the default model.
MAR01320 | 6-oxo-prostaglandin F1alpha + 2 H+ + 2 NADH ⇌ H2O + 2 NAD+ + prostaglandin F1alpha | cytosol | - | - | -
MAR01321 | H2O + prostaglandin A2 → prostaglandin E2 | cytosol | 4.2.1.- | RPP14 or SCARF2 | 10200320, 234423 Closed in the default model.
MAR01324 | H2O + prostaglandin B2 ⇌ prostaglandin E2 | cytosol | - | - | 11447235
MAR01341 | H2O + prostaglandin-PGE2-glyceryl ester ⇌ glycerol + H+ + prostaglandin E2 | cytosol | 3.1.-.- | - | 11447235
MAR01342 | H2O + prostaglandin-PGE2-1-glyceryl ester ⇌ glycerol + H+ + prostaglandin E2 | cytosol | 3.1.-.- | - | 11447235
MAR01343 | H2O + prostaglandin-PGE2-3-glyceryl ester ⇌ glycerol + H+ + prostaglandin E2 | cytosol | 3.1.-.- | - | 11447235
MAR01347 | 2-arachidonoylglycerol + H2O ⇌ arachidonate + glycerol + H+ | cytosol | 3.5.1.99 | FAAH | 12023533, 11585048
MAR01346 | arachidonate + ethanolamine → anandamide + H2O | cytosol | 3.5.1.99 | FAAH | 11585048, 12023533, 12060782, 11585048
MAR01364 | arachidonate + O2- → 12-peroxy-(5Z,8Z,10E,14Z)-eicosatetraenoate + H+ | cytosol | - | - | 2123555 Closed in the default model.
MAR01365 | 12-peroxy-(5Z,8Z,10E,14Z)-eicosatetraenoate + ascorbate + O2 → 11,15-cyclo-12,14-cycloperoxy-8-hydroperoxy-(5Z,9E)-eicosadienoate + monodehydroascorbate | cytosol | - | - | 2123555
MAR01366 | 11,15-cyclo-12,14-cycloperoxy-8-hydroperoxy-(5Z,9E)-eicosadienoate + 4 H+ ⇌ 11,15-cyclo-8,12,14-trihydroxy-(5Z,9E)-eicosadienoic acid + H2O | cytosol | - | - | 2123555
MAR01322 | prostaglandin A2 → prostaglandin C2 | cytosol | 5.3.-.- | - | 234423 Closed in the default model.
MAR01323 | prostaglandin B2 → prostaglandin C2 | cytosol | 5.3.3.9 | - | 234423 Closed in the default model.
MAR01328 | 15-keto-prostaglandin F2alpha + H+ + NADH ⇌ NAD+ + prostaglandin F2alpha | cytosol | - | - | -
MAR01325 | NAD+ + prostaglandin F2alpha → H+ + NADH + prostaglandin H2 | cytosol | 1.1.1.188 | AKR1C3 | -
MAR01312 | prostaglandin H2 → prostaglandin E2 | cytosol | 5.3.99.3 | PTGES3 or PTGES2 or PTGES | 10922363 Closed in the default model.
MAR01330 | prostaglandin H2 → prostaglandin D2 | cytosol | 5.3.99.2 | PTGDS or HPGDS | - Closed in the default model.
MAR01329 | H+ + NADPH + prostaglandin D2 ⇌ NADP+ + prostaglandin F2alpha | cytosol | 1.1.1.188 | AKR1C3 | -
MAR01326 | NADP+ + prostaglandin F2alpha → H+ + NADPH + prostaglandin H2 | cytosol | 1.1.1.188 | AKR1C3 | 12543809, 7948008
MAR01339 | 12(S)-HHT + H+ + malonic-dialdehyde ⇌ prostaglandin H2 | cytosol | 5.3.99.5 | TBXAS1 | 6812567, 6440597, 11097184, 6440597
MAR01327 | NADP+ + prostaglandin F2alpha → H+ + NADPH + prostaglandin E2 | cytosol | 1.1.1.184, 1.1.1.189 | DHRS4 or CBR1 or CBR3 or AKR1C3 | - Closed in the default model.
MAR01332 | H2O + prostaglandin J2 ⇌ prostaglandin D2 | cytosol | - | - | 9755286, 10200320, 10200320, 11786541, 8521498, 8521498, 11786541
MAR01334 | 15-deoxy-PGD2 + H2O ⇌ prostaglandin D2 | cytosol | - | - | 8521498, 11786541
MAR01336 | 15-dehydro-prostaglandin D2 + H+ + NADPH ⇌ NADP+ + prostaglandin D2 | cytosol | - | - | -
MAR01338 | 15-deoxy-delta-12,14-PGD2 + H2O ⇌ prostaglandin D2 | cytosol | - | - | -
MAR01383 | 9-deoxy-delta12-PGD2 + H2O ⇌ 2 H+ + prostaglandin D2 | cytosol | - | - | 9755286
MAR01333 | H2O + prostaglandin J2 ⇌ prostaglandin D2 | endoplasmic reticulum | - | - | 9755286, 10200320, 10200320, 11786541, 8521498, 8521498, 11786541
MAR01335 | delta-12-prostaglandin J2 + H2O → prostaglandin D2 | endoplasmic reticulum | - | - | 9755286 Closed in the default model.
MAR01337 | 13,14-dihydro-15-keto-PGD2 ⇌ 15-dehydro-prostaglandin D2 + 2 H+ | cytosol | - | - | -
MAR01344 | 15-oxo-prostaglandin E2-glyceryl ester + H+ + NADPH ⇌ NADP+ + prostaglandin-PGE2-glyceryl ester | cytosol | 1.1.1.141 | HPGD | -
MAR01345 | H2O + prostaglandin-PGB2-glyceryl ester ⇌ prostaglandin-PGE2-glyceryl ester | cytosol | - | - | 11447235
MAR01350 | 2-arachidonoylglycerol + O2 → 12-hydroperoxyeicosatetraenoate-glyceryl-ester | cytosol | 1.14.99.1 | PTGS2 or PTGS1 | 12244105
MAR01370 | GSH + prostaglandin A2 ⇌ S-(PGA2)-glutathione | cytosol | 2.5.1.18 | MGST1 or GSTO2 or GSTP1 or MGST2 or GSTT2 or GSTZ1 or GSTT2B or GSTM1 or GSTM5 or GSTM3 or MGST3 or PTGES or GSTO1 or HPGDS or GSTM4 or GSTA4 or GSTA3 or GSTA5 or GSTK1 or GSTM2 or GSTA1 or GSTA2 | 9755286
MAR01374 | 15-deoxy-delta-12,14-PGJ2 + H2O ⇌ delta-12-prostaglandin J2 | cytosol | - | - | -
MAR01373 | delta-12-prostaglandin J2 ⇌ prostaglandin J2 | cytosol | - | - | -
MAR01367 | GSH + prostaglandin J2 ⇌ S-(PGJ2)-glutathione | cytosol | 1.1.1.188, 2.5.1.18 | MGST1 or GSTO2 or GSTP1 or MGST2 or GSTT2 or GSTZ1 or GSTT2B or GSTM1 or GSTM5 or GSTM3 or MGST3 or PTGES or GSTO1 or HPGDS or GSTM4 or GSTA4 or GSTA3 or GSTA5 or AKR1C3 or GSTK1 or GSTM2 or GSTA1 or GSTA2 | 9755286, 9755286
MAR01379 | delta-12-prostaglandin J2 + GSH ⇌ S-(9-deoxy-delta9,12-PGD2)-glutathione | cytosol | 2.5.1.18 | MGST1 or GSTO2 or GSTP1 or MGST2 or GSTT2 or GSTZ1 or GSTT2B or GSTM1 or GSTM5 or GSTM3 or MGST3 or PTGES or GSTO1 or HPGDS or GSTM4 or GSTA4 or GSTA3 or GSTA5 or GSTK1 or GSTM2 or GSTA1 or GSTA2 | 9755286
MAR01382 | H+ + NADPH + S-(9-deoxy-delta9,12-PGD2)-glutathione ⇌ NADP+ + S-(11-OH-9-deoxy-delta9,12-PGD2)-glutathione | cytosol | 1.1.1.188 | AKR1C3 | 9755286
MAR01375 | 15-deoxy-prostaglandin J2 + H2O → prostaglandin J2 | cytosol | - | - | 10200320, 8521498, 11786541 Closed in the default model.
MAR01376 | 15-deoxy-prostaglandin J2 + H2O → delta-12-prostaglandin J2 | cytosol | - | - | 11786541, 8521498, 11786541, 8521498 Closed in the default model.
MAR01384 | 9-deoxy-delta12-PGD2 + GSH ⇌ S-(9-deoxy-delta12-PGD2)-glutathione | cytosol | 2.5.1.18 | MGST1 or GSTO2 or GSTP1 or MGST2 or GSTT2 or GSTZ1 or GSTT2B or GSTM1 or GSTM5 or GSTM3 or MGST3 or PTGES or GSTO1 or HPGDS or GSTM4 or GSTA4 or GSTA3 or GSTA5 or GSTK1 or GSTM2 or GSTA1 or GSTA2 | 9755286
MAR01387 | H+ + NADPH + S-(9-deoxy-delta12-PGD2)-glutathione ⇌ NADP+ + S-(11-hydroxy-9-deoxy-delta12-PGD2)-glutathione | cytosol | 1.1.1.188 | AKR1C3 | 9755286
MAR01388 | dihomo-gamma-linolenate + O2 → 15-HpETrE | cytosol | 1.13.11.33 | ALOX15 or ALOX15B | -
MAR01389 | 15(S)-HETrE + H2O ⇌ 15-HpETrE + 2 H+ | cytosol | - | - | 10617998, 1329675
MAR01390 | dihomo-gamma-linolenate + 2 O2 → prostaglandin G1 | cytosol | 1.14.99.1 | PTGS2 or PTGS1 | 9115911, 9732298 Closed in the default model.
MAR01391 | dihomo-gamma-linolenate + 2 O2 → prostaglandin G1 | endoplasmic reticulum | 1.14.99.1 | PTGS2 or PTGS1 | 9115911, 9732298
MAR01393 | 2 H+ + prostaglandin G1 ⇌ H2O + prostaglandin H1 | endoplasmic reticulum | 1.14.99.1 | PTGS2 or PTGS1 | -
MAR01395 | H2O + prostaglandin A1 → prostaglandin E1 | cytosol | 4.2.1.- | RPP14 or SCARF2 | 234423 Closed in the default model.
MAR01394 | prostaglandin E1 → prostaglandin H1 | cytosol | 5.3.99.3 | PTGES3 or PTGES2 or PTGES | 9732298, 9115911 Closed in the default model.
MAR01398 | GSH + prostaglandin A1 ⇌ S-(PGA1)-glutathione | cytosol | 2.5.1.18 | MGST1 or GSTO2 or GSTP1 or MGST2 or GSTT2 or GSTZ1 or GSTT2B or GSTM1 or GSTM5 or GSTM3 or MGST3 or PTGES or GSTO1 or HPGDS or GSTM4 or GSTA4 or GSTA3 or GSTA5 or GSTK1 or GSTM2 or GSTA1 or GSTA2 | 9755286
MAR01401 | prostaglandin A1 → prostaglandin C1 | cytosol | 5.3.3.9 | - | 234423 Closed in the default model.
MAR01402 | prostaglandin B1 → prostaglandin C1 | cytosol | 5.3.3.9 | - | 234423 Closed in the default model.

Genes: PTGS2, PTGS1, PTGIS, PTGES3, PTGES2, PTGES, TBXAS1, RPP14, SCARF2, AKR1C3, DHRS4, CBR1, CBR3, PTGDS, HPGDS, HPGD, FAAH, MGST1, GSTO2, GSTP1, MGST2, GSTT2, GSTZ1, GSTT2B, GSTM1, GSTM5, GSTM3, MGST3, GSTO1, GSTM4, GSTA4, GSTA3, GSTA5, GSTK1, GSTM2, GSTA1, GSTA2, ALOX15, ALOX15B